One subsystem of AGORA2 Helicobacter pylori Lithuania75, a genome-scale metabolic model of Helicobacter pylori Lithuania75, version 2.01: 11 reactions and 17 genes.
Reactions are grouped by the subsystem they have in other AGORA2 strains.

1. Amide hydrolase
   Amide + H2O ⇌ R total + Ammonium  (cytoplasm)
   Genes: HPLT_RS03690

2. cyclic 2,3-diphosphoglycerate synthase
   2,3-bisphosphonato-D-glycerate(5-) + ATP + H+ ⇌ ADP + Cyclic 2,3-bisphospho-D-glycerate + phosphate  (cytoplasm)
   Genes: HPLT_RS02155

3. D-Glyceraldehyde 3-phosphate phosphatase
   L-arginine + Glyceraldehyde 3-phosphate ⇌ H+ + L-N2-(2-Carboxyethyl)arginine + phosphate  (cytoplasm)
   Genes: WP_000346565.1 or HPLT_RS03145

4. Carboxylic Acid Dissociation, EC 4.2.1.1
   CO2 + H2O ⇌ H+ + Bicarbonate  (cytoplasm)
   Genes: WP_014535057.1 or HPLT_RS00020 or HPLT_RS05730 or WP_000387132.1 or WP_000650195.1

5. S-Adenosyl-L-Methionine:tRNA Guanine N7-Methyltransferase;, EC 2.1.1.33
   tRNA-Containing-N7-Methylguanine + S-Adenosyl-L-homocysteine + H+ ⇌ tRNA-Guanine + S-Adenosyl-L-methionine  (cytoplasm)
   Genes: WP_041200826.1 or WP_000278662.1

6. Aminoacyl-tRNA Aminoacylhydrolase, EC 3.1.1.29
   N-Substituted-Aminoacyl-tRNA + H2O → N-Substituted-Amino-Acid + tRNA  (cytoplasm)
   Genes: HPLT_RS02410

7. alcohol:NAD+ oxidoreductase
   2-Hydroxymethylnaphthalene + NAD+ ⇌ 2-Naphthaldehyde + H+ + NADH  (cytoplasm)
   Genes: HPLT_RS05290

8. alcohol:NAD+ oxidoreductase
   1-Hydroxymethylnaphthalene + NAD+ ⇌ 1-Naphthaldehyde + H+ + NADH  (cytoplasm)
   Genes: HPLT_RS05290

9. primary_alcohol:NAD+ oxidoreductase
   Primary alcohol + NAD+ ⇌ Aldehyde + H+ + NADH  (cytoplasm)
   Genes: HPLT_RS05290

10. Peroxidase (Multiple Substrates), EC 1.11.1.21, 1.11.1.6, 1.11.1.7
   Hydrogen peroxide + methanol → formaldehyde + 2 H2O  (cytoplasm)
   Genes: HPLT_RS04270 or HPLT_RS02330 or WP_000719569.1 or WP_000247349.1

11. Secondary_alcohol:NAD+ oxidoreductase
   Secondary alcohol + NAD+ ⇌ H+ + Ketone + NADH  (cytoplasm)
   Genes: HPLT_RS05290

Genes: HPLT_RS03690, HPLT_RS02155, WP_000346565.1, HPLT_RS03145, WP_014535057.1, HPLT_RS00020, HPLT_RS05730, WP_000387132.1, WP_000650195.1, WP_041200826.1, WP_000278662.1, HPLT_RS02410, HPLT_RS05290, HPLT_RS04270, HPLT_RS02330, WP_000719569.1, WP_000247349.1

Subsystem: Miscellaneous